Cardiolipin Biosynthesis CL(20:5(5Z,8Z,11Z,14Z,17Z)/20:4(5Z,8Z,11Z,14Z)/14:0/22:5(7Z,10Z,13Z,16Z,19Z)) (SMP0250673)

Organism: Homo sapiens
Category: Metabolite Pathway / Metabolic

Description
Cardiolipin (CL) is an important component of the inner mitochondrial membrane where it constitutes about 20% of the total lipid composition. It is essential for the optimal function of numerous enzymes that are involved in mitochondrial energy metabolism (Wikipedia). Cardiolipin biosynthesis occurs mainly in the mitochondria, but there also exists an alternative synthesis route for CDP-diacylglycerol that takes place in the endoplasmic reticulum. This second route may supplement this pathway. All membrane-localized enzymes are coloured dark green in the image. First, dihydroxyacetone phosphate (or glycerone phosphate) from glycolysis is used by the cytosolic enzyme glycerol-3-phosphate dehydrogenase [NAD(+)] to synthesize sn-glycerol 3-phosphate. Second, the mitochondrial outer membrane enzyme glycerol-3-phosphate acyltransferase esterifies an acyl-group to the sn-1 position of sn-glycerol 3-phosphate to form 1-acyl-sn-glycerol 3-phosphate (lysophosphatidic acid or LPA). Third, the enzyme 1-acyl-sn-glycerol-3-phosphate acyltransferase converts LPA into phosphatidic acid (PA or 1,2-diacyl-sn-glycerol 3-phosphate) by esterifying an acyl-group to the sn-2 position of the glycerol backbone. PA is then transferred to the inner mitochondrial membrane to continue cardiolipin synthesis. Fourth, magnesium-dependent phosphatidate cytidylyltransferase catalyzes the conversion of PA into CDP-diacylglycerol. Fifth, CDP-diacylglycerol--glycerol-3-phosphate 3-phosphatidyltransferase synthesizes phosphatidylglycerophosphate (PGP). Sixth, phosphatidylglycerophosphatase and protein-tyrosine phosphatase dephosphorylates PGP to form phosphatidylglycerol (PG). Last, cardiolipin synthase catalyzes the synthesis of cardiolipin by transferring a phosphatidyl group from a second CDP-diacylglycerol to PG. It requires a divalent metal cation cofactor.

Reactions among these elements
1. Dihydroxyacetone phosphate + NADH => Glycerol 3-phosphate + NAD; enzyme: Glycerol-3-phosphate dehydrogenase [NAD(+)], cytoplasmic (GPD1)
2. Eicosapentaenoyl-CoA + Glycerol 3-phosphate => Coenzyme A + LysoPA(20:5(5Z,8Z,11Z,14Z,17Z)/0:0); enzyme: Glycerol-3-phosphate acyltransferase (GPAM)

Proteins
Glycerol-3-phosphate dehydrogenase [NAD(+)], cytoplasmic (GPD1, P21695); 1-Acyl-sn-glycerol-3-phosphate acyltransferase epsilon (AGPAT5, Q9NUQ2); Phosphatidate cytidylyltransferase 2 (CDS2, O95674); CDP-diacylglycerol--glycerol-3-phosphate 3-phosphatidyltransferase, mitochondrial (PGS1, Q32NB8); Phosphatidylglycerophosphatase and protein-tyrosine phosphatase 1 (PTPMT1, Q8WUK0); Cardiolipin synthase (CRLS1, Q9UJA2); Glycerol-3-phosphate acyltransferase

Genes in the diagram
GPAM

Metabolites
Arachidonyl-CoA; Coenzyme A; Cytidine monophosphate; Cytidine triphosphate; Dihydroxyacetone phosphate; Eicosapentaenoyl-CoA; Glycerol 3-phosphate; Hydrogen Ion; LysoPA(20:5(5Z,8Z,11Z,14Z,17Z)/0:0); NAD; NADH; PA(20:5(5Z,8Z,11Z,14Z,17Z)/20:4(5Z,8Z,11Z,14Z)); PG(16:0/16:0); Phosphate; Pyrophosphate; Water

References
PMID 16678169, PMID 21173190, PMID 22409430, PMID 18238778, PMID 24549054, PMID 7772607, PMID 14702039, PMID 17974005